One subsystem of ModelinRefCondition_4ppcys (SystemsBioinformatics/cbmpy), a genome-scale metabolic model of an organism or community that the file does not name: 5 reactions.
The model file names no subsystems; reactions are grouped by the subsystem or pathway that their identifiers have in BiGG, VMH, KEGG or MetaCyc, so a group may be only a fragment of its pathway.

1. 2-dehydro-3-deoxy-phosphogluconate aldolase, EC 4.1.3.16, 4.1.3.42
   4-Hydroxy-2-oxoglutarate <=> Pyruvate + Glyoxylate  (cytosol)

2. serine-glyoxilate aminotransferase, EC 2.6.1.45
   Glyoxylate + L-Serine <=> Glycine + Hydroxypyruvate  (cytosol)

3. glyoxylate dehydrogenase, EC 1.2.3.5
   O2 + H2O + Glyoxylate <=> H+ + Hydrogen peroxide + Oxalate  (cytosol)

4. Glycolate oxidase, EC 1.1.3.15
   O2 + Glycolate => Hydrogen peroxide + Glyoxylate  (cytosol)

5. Formate Dehydrogenase (ferrocytochrome c6) (periplasm)
   2 Ferricytochrome c6 [periplasm] + Formate [cytosol] => H+ [cytosol] + CO2 [cytosol] + 2 Ferrocytochrome c6 [periplasm]

Subsystem: Glyoxylate and dicarboxylate metabolism